One subsystem of AGORA2 Staphylococcus aureus M0108, a genome-scale metabolic model of Staphylococcus aureus M0108, version 2.01: 3 reactions and 1 gene.

reaction | equation | compartment | EC | gene rule | PMID
Myo-Inositol 1-Phosphatase | Water + 1D-myo-inositol 1-phosphate(2-) => myo-inositol + hydrogenphosphate | cytosol | 3.1.3.25 | UG3_RS09045 | -
Myo-Inositol 3-Phosphatase | Water + 1D-myo-inositol 3-phosphate(2-) => myo-inositol + hydrogenphosphate | cytosol | 3.1.3.25 | UG3_RS09045 | -
Myo-Inositol 4-Phosphatase | Water + 1D-myo-inositol 4-phosphate(2-) => myo-inositol + hydrogenphosphate | cytosol | 3.1.3.25 | UG3_RS09045 | -

Subsystem: Inositol phosphate metabolism